One subsystem of Path2Models BMID000000140675, a genome-scale metabolic model of Bacillus anthracis str. Ames: 3 reactions and 1 gene.
The model assigns no subsystems; reactions are grouped by the KEGG pathway of their KEGG reaction, so a group may be only a fragment of its pathway. Arrows are two-way because the pipeline did not curate directions.

- CoA + OPC4-3-ketoacyl-CoA <-> acetyl-CoA(4-) + jasmonoyl-CoA in the intracellular. R07899 (EC 2.3.1.16), encoded by BA_5248. KEGG R07899.
- CoA + OPC6-3-ketoacyl-CoA <-> acetyl-CoA(4-) + OPC4-CoA in the intracellular. R07895 (EC 2.3.1.16), encoded by BA_5248. KEGG R07895.
- CoA + OPC8-3-ketoacyl-CoA <-> acetyl-CoA(4-) + OPC6-CoA in the intracellular. R07891 (EC 2.3.1.16), encoded by BA_5248. KEGG R07891.

Subsystem: alpha-Linolenic acid metabolism